HS (PaulineGHG/aucomana), a genome-scale metabolic model of an organism or community that the file does not name: subsystems with one or two reactions (part 5 of 7)

menaquinol-4 biosynthesis II
- NADH + menadione + H+ => NAD+ + menadiol in the cytosol. NADH dehydrogenase (quinone), encoded by (EcHS_A2437) or (EcHS_A2433) or (EcHS_A2434) or (EcHS_A2427) or (EcHS_A2436) or (EcHS_A2430) or (EcHS_A2429) or (EcHS_A2435) or (EcHS_A2431) or (EcHS_A2426) or (EcHS_A2432) or (EcHS_A2425) or (EcHS_A2428).

NAD salvage pathway III (to nicotinamide riboside)
- NAD+ + H2O => AMP + β-nicotinamide D-ribonucleotide + 2 H+ in the cytosol. NADH pyrophosphatase, encoded by EcHS_A4230.
- β-nicotinamide D-ribonucleotide + H2O => 1-(β-D ribofuranosyl)nicotinamide + phosphate in the cytosol. UDP-sugar hydrolase/5'-nucleotidase, encoded by (EcHS_A2440) or (EcHS_A4608) or (EcHS_A0557) or (EcHS_A2882).

CMP-N-acetylneuraminate biosynthesis I (eukaryotes)
- N-Acetyl-D-mannosamine + ATP => H+ + N-acetyl-D-mannosamine 6-phosphate + ADP in the cytosol. ATP:N-acyl-D-mannosamine 6-phosphotransferase, encoded by EcHS_A3410.
- N-acetyl-β-neuraminate 9-phosphate + H2O => phosphate + N-acetyl-β-neuraminate in the cytosol. N-Acetylneuraminate 9-phosphate phosphohydrolase, encoded by EcHS_A3391.

aldoxime degradation
- nicotinamide + H2O => ammonium + nicotinate in the cytosol. pyrazinamidase/nicotinamidase, encoded by EcHS_A1852.

nitrate reduction II (assimilatory)
- H+ + nitrate + NADH => nitrite + NAD+ + H2O in the cytosol. NADH:nitrate oxidoreductase, encoded by (EcHS_A1336) or (EcHS_A1334) or (EcHS_A1335).

nitrate reduction V (assimilatory)
- H+ + nitrate + NADPH => nitrite + NADP+ + H2O in the cytosol. respiratory nitrate reductase, encoded by (EcHS_A1550) or (EcHS_A1549) or (EcHS_A1551) or (EcHS_A2344) or (EcHS_A1337) or (EcHS_A1334) or (EcHS_A1336) or (EcHS_A1335) or (EcHS_A1552) or (EcHS_A2343) or (EcHS_A2345) or (EcHS_A2342) or (EcHS_A2341) or (EcHS_A2340).
- nitrite + 3 NAD(P)H + 5 H+ => 3 NAD(P)+ + 2 H2O + ammonium in the cytosol. nitrite reductase [NAD(P)H], encoded by (EcHS_A3562) or (EcHS_A3561).

nitrite-dependent anaerobic methane oxidation
- nitrite + a reduced c-type cytochrome + 2 H+ => H2O + an oxidized c-type cytochrome + nitric oxide in the cytosol. NITRITE-REDUCTASE-CYTOCHROME-RXN, encoded by EcHS_A3195.

ammonia oxidation II (anaerobic)
- nitrite + a reduced c-type cytochrome + 2 H+ => H2O + an oxidized c-type cytochrome + nitric oxide in the cytosol. NITRITE-REDUCTASE-CYTOCHROME-RXN, encoded by EcHS_A3195.

nitrate reduction VII (denitrification)
- nitrite + a reduced c-type cytochrome + 2 H+ => H2O + an oxidized c-type cytochrome + nitric oxide in the cytosol. NITRITE-REDUCTASE-CYTOCHROME-RXN, encoded by EcHS_A3195.

nitrifier denitrification
- nitrite + a reduced c-type cytochrome + 2 H+ => H2O + an oxidized c-type cytochrome + nitric oxide in the cytosol. NITRITE-REDUCTASE-CYTOCHROME-RXN, encoded by EcHS_A3195.

nitrogen fixation I (ferredoxin)
- N2 + 16 ATP + 8 a reduced ferredoxin [iron-sulfur] cluster + 16 H2O => 16 ADP + 2 ammonium + 16 phosphate + 6 H+ + 8 an oxidized ferredoxin [iron-sulfur] cluster + H2 in the cytosol. NITROGENASE-RXN, encoded by EcHS_A2248.

hydroxymethylpyrimidine salvage
- ATP + 4-amino-2-methyl-5-pyrimidinemethanol => H+ + ADP + 4-amino-2-methyl-5-(phosphooxymethyl)pyrimidine in the cytosol. ATP:4-amino-5-hydroxymethyl-2-methylpyrimidine 5-phosphotransferase, encoded by (EcHS_A2553) or (EcHS_A2239).
- 4-amino-2-methyl-5-(phosphooxymethyl)pyrimidine + ATP => 4-amino-2-methyl-5-(diphosphooxymethyl)pyrimidine + ADP in the cytosol. phosphomethylpyrimidine kinase, encoded by EcHS_A2239.

L-ornithine degradation II (Stickland reaction)
- L-ornithine + carbamoyl phosphate <=> H+ + L-citrulline + phosphate in the cytosol. ornithine carbamoyltransferase, encoded by (EcHS_A4510) or (EcHS_A3030).

putrescine biosynthesis III
- H+ + L-ornithine => CO2 + putrescine in the cytosol. ornithine decarboxylase, constitutive, encoded by (EcHS_A0188) or (EcHS_A3126).

superpathway of ornithine degradation
- H+ + L-ornithine => CO2 + putrescine in the cytosol. ornithine decarboxylase, constitutive, encoded by (EcHS_A0188) or (EcHS_A3126).
- 4-aminobutanal <=> 1-pyrroline + H2O in the cytosol. rxn05118, no gene assigned.

L-arginine degradation I (arginase pathway)
- L-ornithine + 2-oxoglutarate <=> L-glutamate + L-glutamate-5-semialdehyde in the cytosol. Ornithine--oxo-glutarate aminotransferase, encoded by EcHS_A3255.
- L-glutamate-5-semialdehyde + H2O + NAD+ => L-glutamate + NADH + 2 H+ in the cytosol. bifunctional protein PutA, encoded by EcHS_A1129.

methylgallate degradation
- 2-hydroxy-4-oxobutane-1,2,4-tricarboxylate <=> pyruvate + oxaloacetate in the cytosol. L-serine ammonia-lyase, encoded by EcHS_A3300.
- oxaloacetate + H+ => pyruvate + CO2 in the cytosol. malate dehydrogenase (oxaloacetate-decarboxylating), encoded by (EcHS_A2592) or (EcHS_A1564) or (EcHS_A1942).

syringate degradation
- oxaloacetate + H+ => pyruvate + CO2 in the cytosol. malate dehydrogenase (oxaloacetate-decarboxylating), encoded by (EcHS_A2592) or (EcHS_A1564) or (EcHS_A1942).

protocatechuate degradation I (meta-cleavage pathway)
- 2-hydroxy-4-oxobutane-1,2,4-tricarboxylate <=> pyruvate + oxaloacetate in the cytosol. L-serine ammonia-lyase, encoded by EcHS_A3300.
- oxaloacetate + H+ => pyruvate + CO2 in the cytosol. malate dehydrogenase (oxaloacetate-decarboxylating), encoded by (EcHS_A2592) or (EcHS_A1564) or (EcHS_A1942).

oxalate degradation II
- H+ + oxalyl-CoA => CO2 + formyl-CoA in the cytosol. Oxalyl-CoA carboxy-lyase, encoded by EcHS_A2510.
- formyl-CoA + oxalate <=> formate + oxalyl-CoA in the cytosol. formyl-coenzyme A transferase, encoded by EcHS_A2511.

chloramphenicol biosynthesis
- chorismate + L-glutamine <=> 4-amino-4-deoxychorismate + L-glutamate in the cytosol. aminodeoxychorismate synthase, component II, encoded by (EcHS_A1902) or (EcHS_A3557) or (EcHS_A3634).

phosphopantothenate biosynthesis II
- (R)-pantothenate + ATP => H+ + (R)-4'-phosphopantothenate + ADP in the cytosol. pantothenate kinase, encoded by (EcHS_A3086) or (EcHS_A4208).

superpathway of coenzyme A biosynthesis III (mammals)
- (R)-pantothenate + ATP => H+ + (R)-4'-phosphopantothenate + ADP in the cytosol. pantothenate kinase, encoded by (EcHS_A3086) or (EcHS_A4208).

Methanobacterium thermoautotrophicum biosynthetic metabolism
- phosphoenolpyruvate + hydrogencarbonate => phosphate + oxaloacetate in the cytosol. phosphoenolpyruvate carboxylase, encoded by EcHS_A4190.

CO2 fixation into oxaloacetate (anaplerotic)
- phosphoenolpyruvate + hydrogencarbonate => phosphate + oxaloacetate in the cytosol. phosphoenolpyruvate carboxylase, encoded by EcHS_A4190.
- hydrogencarbonate + H+ <=> CO2 + H2O in the cytosol. carbonic anhydrase, encoded by (EcHS_A0404) or (EcHS_A0130) or (EcHS_A0039) or (EcHS_A1311).

D-sorbitol biosynthesis I
- D-glucopyranose 6-phosphate <=> β-D-fructofuranose 6-phosphate in the cytosol. glucose-6-phosphate isomerase, encoded by EcHS_A4264.

chitin biosynthesis
- α-D-glucopyranose 1-phosphate <=> D-glucopyranose 6-phosphate in the cytosol. phosphoglucomutase, alpha-D-glucose phosphate-specific, encoded by (EcHS_A0735) or (EcHS_A3368).
- D-glucopyranose 6-phosphate <=> β-D-fructofuranose 6-phosphate in the cytosol. glucose-6-phosphate isomerase, encoded by EcHS_A4264.

sucrose biosynthesis III
- D-glucopyranose 6-phosphate <=> β-D-fructofuranose 6-phosphate in the cytosol. glucose-6-phosphate isomerase, encoded by EcHS_A4264.

L-cysteine biosynthesis IX (Trichomonas vaginalis)
- 3-phospho-D-glycerate + NAD+ <=> H+ + 3-phosphooxypyruvate + NADH in the cytosol. phosphoglycerate dehydrogenase, encoded by (EcHS_A1151) or (EcHS_A3071).
- O-phospho-L-serine + 2-oxoglutarate <=> L-glutamate + 3-phosphooxypyruvate in the cytosol. leucyl/phenylalanyl-tRNA--protein transferase, encoded by (EcHS_A0989) or (EcHS_A1013).

cardiolipin biosynthesis III
- a CDP-diacylglycerol + sn-glycerol 3-phosphate => CMP + 1-(3-sn-phosphatidyl)-sn-glycerol 3-phosphate + H+ in the cytosol. CDP-diacylglycerol--glycerol-3-phosphate 3-phosphatidyltransferase, encoded by (EcHS_A1842) or (EcHS_A1491) or (EcHS_A2010).
- 1-(3-sn-phosphatidyl)-sn-glycerol 3-phosphate + H2O => an L-1-phosphatidyl-sn-glycerol + phosphate in the cytosol. phosphatidylglycerophosphatase B, encoded by (EcHS_A1389) or (EcHS_A0489) or (EcHS_A2312).

phosphatidylglycerol biosynthesis II (non-plastidic)
- a CDP-diacylglycerol + sn-glycerol 3-phosphate => CMP + 1-(3-sn-phosphatidyl)-sn-glycerol 3-phosphate + H+ in the cytosol. CDP-diacylglycerol--glycerol-3-phosphate 3-phosphatidyltransferase, encoded by (EcHS_A1842) or (EcHS_A1491) or (EcHS_A2010).
- 1-(3-sn-phosphatidyl)-sn-glycerol 3-phosphate + H2O => an L-1-phosphatidyl-sn-glycerol + phosphate in the cytosol. phosphatidylglycerophosphatase B, encoded by (EcHS_A1389) or (EcHS_A0489) or (EcHS_A2312).

cardiolipin biosynthesis II
- a CDP-diacylglycerol + sn-glycerol 3-phosphate => CMP + 1-(3-sn-phosphatidyl)-sn-glycerol 3-phosphate + H+ in the cytosol. CDP-diacylglycerol--glycerol-3-phosphate 3-phosphatidyltransferase, encoded by (EcHS_A1842) or (EcHS_A1491) or (EcHS_A2010).
- 1-(3-sn-phosphatidyl)-sn-glycerol 3-phosphate + H2O => an L-1-phosphatidyl-sn-glycerol + phosphate in the cytosol. phosphatidylglycerophosphatase B, encoded by (EcHS_A1389) or (EcHS_A0489) or (EcHS_A2312).

phosphatidylglycerol biosynthesis I (plastidic)
- a CDP-diacylglycerol + sn-glycerol 3-phosphate => CMP + 1-(3-sn-phosphatidyl)-sn-glycerol 3-phosphate + H+ in the cytosol. CDP-diacylglycerol--glycerol-3-phosphate 3-phosphatidyltransferase, encoded by (EcHS_A1842) or (EcHS_A1491) or (EcHS_A2010).
- 1-(3-sn-phosphatidyl)-sn-glycerol 3-phosphate + H2O => an L-1-phosphatidyl-sn-glycerol + phosphate in the cytosol. phosphatidylglycerophosphatase B, encoded by (EcHS_A1389) or (EcHS_A0489) or (EcHS_A2312).

L-phenylalanine degradation II (anaerobic)
- phenylacetaldehyde + H2O + NAD+ <=> phenylacetate + NADH + 2 H+ in the cytosol. phenylacetaldehyde dehydrogenase, encoded by EcHS_A1472.
- L-phenylalanine + 2-oxoglutarate <=> L-glutamate + 3-phenyl-2-oxopropanoate in the cytosol. aromatic-amino-acid transaminase, encoded by (EcHS_A4294) or (EcHS_A1036) or (EcHS_A1011) or (EcHS_A2439) or (EcHS_A2516) or (EcHS_A1523).

styrene degradation
- phenylacetaldehyde + H2O + NAD+ <=> phenylacetate + NADH + 2 H+ in the cytosol. phenylacetaldehyde dehydrogenase, encoded by EcHS_A1472.

phenylethylamine degradation II
- phenylacetaldehyde + H2O + NAD+ <=> phenylacetate + NADH + 2 H+ in the cytosol. phenylacetaldehyde dehydrogenase, encoded by EcHS_A1472.

phenylethanol degradation
- phenylacetaldehyde + H2O + NAD+ <=> phenylacetate + NADH + 2 H+ in the cytosol. phenylacetaldehyde dehydrogenase, encoded by EcHS_A1472.

sulfolactate degradation II
- phosphate + acetyl-CoA <=> acetyl phosphate + CoA in the cytosol. phosphate acetyltransferase, encoded by (EcHS_A2592) or (EcHS_A2587) or (EcHS_A2447) or (EcHS_A2691).

sulfoacetaldehyde degradation I
- phosphate + acetyl-CoA <=> acetyl phosphate + CoA in the cytosol. phosphate acetyltransferase, encoded by (EcHS_A2592) or (EcHS_A2587) or (EcHS_A2447) or (EcHS_A2691).

phosphatidylethanolamine biosynthesis I
- a CDP-diacylglycerol + L-serine => CMP + a 3-sn-phosphatidyl-L-serine + H+ in the cytosol. CDP-diacylglycerol--serine O-phosphatidyltransferase, encoded by EcHS_A2742.
- a 3-sn-phosphatidyl-L-serine + H+ => an L-1-phosphatidylethanolamine + CO2 in the cytosol. phosphatidylserine decarboxylase, encoded by EcHS_A4402.

superpathway of phospholipid biosynthesis II (plants)
- a CDP-diacylglycerol + L-serine => CMP + a 3-sn-phosphatidyl-L-serine + H+ in the cytosol. CDP-diacylglycerol--serine O-phosphatidyltransferase, encoded by EcHS_A2742.

3-phosphoinositide degradation
- a 1-phosphatidyl-1D-myo-inositol 4,5-bisphosphate + H2O => a 1-phosphatidyl-1D-myo-inositol 4-phosphate + phosphate in the cytosol. IP3 phosphatase, encoded by EcHS_A2547.

starch degradation III
- α-D-glucopyranose 1-phosphate <=> D-glucopyranose 6-phosphate in the cytosol. phosphoglucomutase, alpha-D-glucose phosphate-specific, encoded by (EcHS_A0735) or (EcHS_A3368).

starch degradation V
- α-D-glucopyranose 1-phosphate <=> D-glucopyranose 6-phosphate in the cytosol. phosphoglucomutase, alpha-D-glucose phosphate-specific, encoded by (EcHS_A0735) or (EcHS_A3368).
- a maltodextrin + D-glucopyranose <=> a maltodextrin + maltose in the cytosol. 4-α-glucosyltransferase, encoded by EcHS_A3614.

CDP-6-deoxy-D-gulose biosynthesis
- α-D-glucopyranose 1-phosphate <=> D-glucopyranose 6-phosphate in the cytosol. phosphoglucomutase, alpha-D-glucose phosphate-specific, encoded by (EcHS_A0735) or (EcHS_A3368).

phospholipases
- a phosphatidylcholine + H2O => a 2-acyl-sn-glycero-3-phosphocholine + a fatty acid + H+ in the cytosol. phospholipase A1, encoded by EcHS_A4045.
- a phosphatidylcholine + H2O => a 1-acyl-sn-glycero-3-phosphocholine + a fatty acid + H+ in the cytosol. phospholipase, patatin family, encoded by (EcHS_A4612) or (EcHS_A4045) or (EcHS_A1342).

L-phenylalanine biosynthesis III (cytosolic, plants)
- H+ + prephenate <=> 3-phenyl-2-oxopropanoate + H2O + CO2 in the cytosol. chorismate mutase/prephenate dehydratase, encoded by (EcHS_A2757) or (EcHS_A2756).
- 3-phenyl-2-oxopropanoate + L-tyrosine <=> 3-(4-hydroxyphenyl)pyruvate + L-phenylalanine in the cytosol. aromatic-amino-acid transaminase, encoded by EcHS_A4294.

3-dimethylallyl-4-hydroxybenzoate biosynthesis
- prephenate + NAD+ => 3-(4-hydroxyphenyl)pyruvate + CO2 + NADH in the cytosol. chorismate mutase/prephenate dehydrogenase, encoded by EcHS_A2757.

glutathione-glutaredoxin redox reactions
- 2 glutathione + an oxidized glutaredoxin => glutathione disulfide + a glutaredoxin dithiol in the cytosol. glutaredoxin reductase (glutathione), no gene assigned.
- a protein with a disulfide bond + a glutaredoxin dithiol => a protein with reduced L-cysteine residues + an oxidized glutaredoxin in the cytosol. glutaredoxin, encoded by (EcHS_A0952) or (EcHS_A1187) or (EcHS_A3822) or (EcHS_A1288).

beta-alanine biosynthesis II
- CoA + propanoate + ATP => AMP + propanoyl-CoA + diphosphate in the cytosol. propionate--CoA ligase, encoded by EcHS_A0400.

(S)-propane-1,2-diol degradation
- propanoate + ATP <=> propanoyl phosphate + ADP in the cytosol. propionate kinase, encoded by (EcHS_A3303) or (EcHS_A2446) or (EcHS_A1941).
- H+ + 1-propanal + NADH => propan-1-ol + NAD+ in the cytosol. Propane-1,3-diol:NAD+ 1-oxidoreductase, encoded by EcHS_A1563.

PRPP biosynthesis
- ATP + D-ribose 5-phosphate <=> H+ + AMP + 5-phospho-α-D-ribose 1-diphosphate in the cytosol. ribose-phosphate pyrophosphokinase, encoded by EcHS_A1312.

4-amino-2-methyl-5-diphosphomethylpyrimidine biosynthesis
- 4-amino-2-methyl-5-(phosphooxymethyl)pyrimidine + ATP => 4-amino-2-methyl-5-(diphosphooxymethyl)pyrimidine + ADP in the cytosol. phosphomethylpyrimidine kinase, encoded by EcHS_A2239.

reductive monocarboxylic acid cycle
- CoA + pyruvate + 2 an oxidized ferredoxin [iron-sulfur] cluster <=> CO2 + 2 a reduced ferredoxin [iron-sulfur] cluster + H+ + acetyl-CoA in the cytosol. pyruvate oxidoreductase, encoded by EcHS_A1102.
- formate + acetyl-CoA <=> pyruvate + CoA in the cytosol. formate acetyltransferase, encoded by (EcHS_A1009) or (EcHS_A2736) or (EcHS_A0881) or (EcHS_A3302) or (EcHS_A4185).

pyruvate fermentation to acetate I
- CoA + pyruvate + 2 an oxidized ferredoxin [iron-sulfur] cluster <=> CO2 + 2 a reduced ferredoxin [iron-sulfur] cluster + H+ + acetyl-CoA in the cytosol. pyruvate oxidoreductase, encoded by EcHS_A1102.

pyruvate fermentation to acetate VI
- CoA + pyruvate + 2 an oxidized ferredoxin [iron-sulfur] cluster <=> CO2 + 2 a reduced ferredoxin [iron-sulfur] cluster + H+ + acetyl-CoA in the cytosol. pyruvate oxidoreductase, encoded by EcHS_A1102.
- succinate + CoA + ATP <=> succinyl-CoA + ADP + phosphate in the cytosol. succinate-CoA ligase, encoded by (EcHS_A0776) or (EcHS_A0775).

PWY-8275
- CoA + pyruvate + 2 an oxidized ferredoxin [iron-sulfur] cluster <=> CO2 + 2 a reduced ferredoxin [iron-sulfur] cluster + H+ + acetyl-CoA in the cytosol. pyruvate oxidoreductase, encoded by EcHS_A1102.

PWY-8189
- CoA + pyruvate + 2 an oxidized ferredoxin [iron-sulfur] cluster <=> CO2 + 2 a reduced ferredoxin [iron-sulfur] cluster + H+ + acetyl-CoA in the cytosol. pyruvate oxidoreductase, encoded by EcHS_A1102.

pyruvate fermentation to acetate VII
- CoA + pyruvate + 2 an oxidized ferredoxin [iron-sulfur] cluster <=> CO2 + 2 a reduced ferredoxin [iron-sulfur] cluster + H+ + acetyl-CoA in the cytosol. pyruvate oxidoreductase, encoded by EcHS_A1102.

superpathway of glycolysis, pyruvate dehydrogenase, TCA, and glyoxylate bypass
- pyruvate + CoA + NAD+ => acetyl-CoA + CO2 + NADH in the cytosol. pyruvate dehydrogenase (cytochrome), encoded by (EcHS_A0975) or (EcHS_A0119) or (EcHS_A0118).

pyruvate fermentation to acetate V
- pyruvate + CoA + NAD+ => acetyl-CoA + CO2 + NADH in the cytosol. pyruvate dehydrogenase (cytochrome), encoded by (EcHS_A0975) or (EcHS_A0119) or (EcHS_A0118).
- succinate + CoA + ATP <=> succinyl-CoA + ADP + phosphate in the cytosol. succinate-CoA ligase, encoded by (EcHS_A0776) or (EcHS_A0775).

rutin degradation
- quercetin + dioxygen => 2-protocatechuoylphloroglucinolcarboxylate + carbon monoxide in the cytosol. quercetin:oxygen 2,3-oxidoreductase (decyclizing), encoded by EcHS_A3296.

queuosine biosynthesis II (queuine salvage)
- a guanine34 in tRNA + queuine => a queuosine34 in tRNA + guanine in the cytosol. queuine tRNA-ribosyltransferase, encoded by EcHS_A0476.

2,5-xylenol and 3,5-xylenol degradation
- (R)-citramalate <=> H2O + citraconate in the cytosol. (R)-2-Methylmalate hydro-lyase, encoded by EcHS_A0076.

pentose phosphate pathway (oxidative branch) II
- hexulose 6-phosphate <=> D-ribulose 5-phosphate + formaldehyde in the cytosol. D-arabino-3-Hexulose 6-phosphate formaldehyde-lyase, encoded by (EcHS_A4440) or (EcHS_A3785).

succinate fermentation to butanoate
- butanoyl-CoA + acetate <=> acetyl-CoA + butanoate in the cytosol. Butanoyl-CoA:acetate CoA-transferase, encoded by (EcHS_A2362) or (EcHS_A2363).

L-homomethionine biosynthesis
- L-methionine + a 2-oxo carboxylate <=> 4-(methylsulfanyl)-2-oxobutanoate + a proteinogenic amino acid in the cytosol. L-methionine:2-oxo-acid aminotransferase, encoded by EcHS_A0652.

dimethylsulfoniopropanoate biosynthesis III (algae and phytoplankton)
- L-methionine + a 2-oxo carboxylate <=> 4-(methylsulfanyl)-2-oxobutanoate + a proteinogenic amino acid in the cytosol. L-methionine:2-oxo-acid aminotransferase, encoded by EcHS_A0652.

L-sorbose degradation
- NAD(P)H + keto-L-sorbose 1-phosphate + H+ <=> NAD(P)+ + D-sorbitol 6-phosphate in the cytosol. L-sorbose 1-phosphate reductase, encoded by EcHS_A3089.
- D-sorbitol 6-phosphate + NAD+ <=> H+ + keto-D-fructose 6-phosphate + NADH in the cytosol. sorbitol-6-phosphate 2-dehydrogenase, encoded by EcHS_A2841.

acrylonitrile degradation I
- acrylamide + H2O => ammonium + acrylate in the cytosol. Acrylamidase, encoded by (EcHS_A4430) or (EcHS_A3215) or (EcHS_A0247) or (EcHS_A2963) or (EcHS_A0677) or (EcHS_A3168) or (EcHS_A1032).

NADH to fumarate electron transfer
- a menaquinol + fumarate <=> a menaquinone + succinate in the cytosol. fumarate reductase, D subunit, encoded by (EcHS_A4396) or (EcHS_A4398) or (EcHS_A4397) or (EcHS_A4395).

glycerol-3-phosphate to fumarate electron transfer
- a menaquinol + fumarate <=> a menaquinone + succinate in the cytosol. fumarate reductase, D subunit, encoded by (EcHS_A4396) or (EcHS_A4398) or (EcHS_A4397) or (EcHS_A4395).
- a menaquinone + sn-glycerol 3-phosphate => glycerone phosphate + a menaquinol in the cytosol. glycerol-3-phosphate dehydrogenase, encoded by (EcHS_A2382) or (EcHS_A2384) or (EcHS_A3623) or (EcHS_A2383).

hydrogen to fumarate electron transfer
- a menaquinol + fumarate <=> a menaquinone + succinate in the cytosol. fumarate reductase, D subunit, encoded by (EcHS_A4396) or (EcHS_A4398) or (EcHS_A4397) or (EcHS_A4395).
- a menaquinone [cytosol] + 2 H+ [cytosol] + H2 [extracellular] <=> a menaquinol [cytosol] + 2 H+ [extracellular]. hydrogen:menaquinone oxidoreductase, encoded by (EcHS_A3174) or (EcHS_A3175) or (EcHS_A3177) or (EcHS_A3176) or (EcHS_A1082) or (EcHS_A3170) or (EcHS_A3172) or (EcHS_A1080) or (EcHS_A2075) or (EcHS_A1180) or (EcHS_A1751) or (EcHS_A1081) or (EcHS_A1500).

roseoflavin biosynthesis
- riboflavin + ATP => FMN + ADP + H+ in the cytosol. riboflavin biosynthesis protein RibF, encoded by EcHS_A0027.

ribose phosphorylation
- D-ribofuranose + ATP => D-ribofuranose 5-phosphate + ADP + H+ in the cytosol. ribokinase, encoded by (EcHS_A3968) or (EcHS_A2296).

putrescine degradation III
- acetyl-CoA + putrescine => N-acetylputrescine + CoA + H+ in the cytosol. diamine N-acetyltransferase, encoded by EcHS_A1657.

canavanine biosynthesis
- O-ureido-L-homoserine + L-aspartate + ATP => H+ + canavaninosuccinate + AMP + diphosphate in the cytosol. argininosuccinate synthase, encoded by EcHS_A3364.
- canavaninosuccinate => L-canavanine + fumarate in the cytosol. argininosuccinate lyase, encoded by (EcHS_A4263) or (EcHS_A4194).

4-methylcatechol degradation (ortho cleavage)
- succinyl-CoA + 4-methyl-3-oxoadipate => succinate + 4-methyl-3-oxoadipyl-CoA in the cytosol. 3-oxoadipate CoA-transferase, subunit A, encoded by EcHS_A2362.

4-chloronitrobenzene degradation
- (3E)-2-chloro-5-oxohex-3-enedioate + H+ => (3E)-5-chloro-2-oxopent-3-enoate + CO2 in the cytosol. 2-oxopent-5-chloro-3-enoate decarboxylase, encoded by EcHS_A4580.
- (3E)-5-chloro-2-oxopent-3-enoate + H2O => 5-chloro-4-hydroxy-2-oxopentanoate in the cytosol. 2-keto-4-pentenoate hydratase, encoded by EcHS_A0414.

jasmonic acid biosynthesis
- (+)-7-epi-jasmonoyl-CoA + H2O => H+ + (+)-7-epi-jasmonate + CoA in the cytosol. acyl-CoA thioesterase II, encoded by (EcHS_A0529) or (EcHS_A0789) or (EcHS_A1362).
- (+)-7-epi-jasmonate <=> (-)-jasmonate in the cytosol. RXN-745, no gene assigned.

L-phenylalanine degradation III
- L-phenylalanine + 2-oxoglutarate <=> L-glutamate + 3-phenyl-2-oxopropanoate in the cytosol. aromatic-amino-acid transaminase, encoded by (EcHS_A4294) or (EcHS_A1036) or (EcHS_A1011) or (EcHS_A2439) or (EcHS_A2516) or (EcHS_A1523).
- 2-phenylethanol + NAD+ <=> H+ + phenylacetaldehyde + NADH in the cytosol. Phenylethylalcohol:NAD+ oxidoreductase, encoded by (EcHS_A1350) or (EcHS_A1563) or (EcHS_A0421) or (EcHS_A3794).

L-phenylalanine degradation VI (Stickland reaction)
- L-phenylalanine + 2-oxoglutarate <=> L-glutamate + 3-phenyl-2-oxopropanoate in the cytosol. aromatic-amino-acid transaminase, encoded by (EcHS_A4294) or (EcHS_A1036) or (EcHS_A1011) or (EcHS_A2439) or (EcHS_A2516) or (EcHS_A1523).

penicillin G and penicillin V biosynthesis
- ATP + CoA + phenylacetate => phenylacetyl-CoA + AMP + diphosphate in the cytosol. phenylacetate-CoA ligase, encoded by EcHS_A1485.

phenylacetate degradation II (anaerobic)
- ATP + CoA + phenylacetate => phenylacetyl-CoA + AMP + diphosphate in the cytosol. phenylacetate-CoA ligase, encoded by EcHS_A1485.

phosalacine biosynthesis
- 1-carboxyvinyl carboxyphosphonate => carboxyphosphinopyruvate in the cytosol. 1-carboxyvinyl carboxyphosphonate phosphorylmutase, encoded by EcHS_A0397.
- carboxyphosphinopyruvate + H+ => 3-(hydroxyphosphinoyl)pyruvate + CO2 in the cytosol. carboxyphosphonopyruvate carboxy-lyase, encoded by EcHS_A0397.

phosphinothricin tripeptide biosynthesis
- 1-carboxyvinyl carboxyphosphonate => carboxyphosphinopyruvate in the cytosol. 1-carboxyvinyl carboxyphosphonate phosphorylmutase, encoded by EcHS_A0397.
- carboxyphosphinopyruvate + H+ => 3-(hydroxyphosphinoyl)pyruvate + CO2 in the cytosol. carboxyphosphonopyruvate carboxy-lyase, encoded by EcHS_A0397.

superpathway of sulfide oxidation (Acidithiobacillus ferrooxidans)
- 2 S-sulfanylglutathione + a reduced unknown two electron carrier <=> bisorganyltrisulfane + hydrogen sulfide + an oxidized unknown electron carrier in the cytosol. RXN-10851, no gene assigned.

phytate degradation II
- H2O + phytate => D-myo-inositol (1,2,3,4,5)-pentakisphosphate + phosphate in the cytosol. 6-phytase, encoded by EcHS_A1089.

D-myo-inositol (1,4,5)-trisphosphate degradation
- 1D-myo-inositol 4-monophosphate + H2O => myo-inositol + phosphate in the cytosol. inositol-1-monophosphatase, encoded by (EcHS_A2685) or (EcHS_A1115).

thymine degradation
- 5,6-dihydrothymine + NADP+ <=> thymine + NADPH + H+ in the cytosol. 5,6-Dihydrothymine:NADP+ oxidoreductase, encoded by EcHS_A2281.
- 5,6-dihydrothymine + H2O <=> 3-(carbamoylamino)-2-methylpropanoate + H+ in the cytosol. dihydropyrimidinase, encoded by EcHS_A3033.

salicortin biosynthesis
- benzylbenzoate + H2O <=> H+ + benzoate + benzyl alcohol in the cytosol. RXN-11272, encoded by EcHS_A3609.

benzoate biosynthesis I (CoA-dependent, beta-oxidative)
- benzylbenzoate + H2O <=> H+ + benzoate + benzyl alcohol in the cytosol. RXN-11272, encoded by EcHS_A3609.

8-amino-7-oxononanoate biosynthesis II
- a pimeloyl-[acp] + H+ + L-alanine => (8S)-8-amino-7-oxononanoate + CO2 + a soluble [acyl-carrier protein] in the cytosol. 8-amino-7-oxononanoate synthase, encoded by (EcHS_A3158) or (EcHS_A0830).

8-amino-7-oxononanoate biosynthesis IV
- a pimeloyl-[acp] + H+ + L-alanine => (8S)-8-amino-7-oxononanoate + CO2 + a soluble [acyl-carrier protein] in the cytosol. 8-amino-7-oxononanoate synthase, encoded by (EcHS_A3158) or (EcHS_A0830).

pyruvate to cytochrome bd oxidase electron transfer
- pyruvate + H2O + a ubiquinone => CO2 + an ubiquinol + acetate in the cytosol. pyruvate oxidase, encoded by EcHS_A0975.
- dioxygen [cytosol] + 2 an ubiquinol [cytosol] + 4 H+ [cytosol] => 2 a ubiquinone [cytosol] + 4 H+ [extracellular] + 2 H2O [cytosol]. cytochrome d ubiquinol oxidase, encoded by (EcHS_A1087) or (EcHS_A0786) or (EcHS_A3422) or (EcHS_A1086) or (EcHS_A0785) or (EcHS_A0506).

pyruvate to cytochrome bo oxidase electron transfer
- pyruvate + H2O + a ubiquinone => CO2 + an ubiquinol + acetate in the cytosol. pyruvate oxidase, encoded by EcHS_A0975.
- 5 H+ [cytosol] + 2 an ubiquinol [cytosol] + dioxygen [cytosol] => 2 H2O [cytosol] + 2 a ubiquinone [cytosol] + 5 H+ [extracellular]. cytochrome oxidase bd, encoded by (EcHS_A0504) or (EcHS_A0503) or (EcHS_A0505) or (EcHS_A0506) or (EcHS_A0507).

sulfolactate degradation III
- L-cysteate + 2-oxoglutarate <=> 3-sulfopyruvate + L-glutamate in the cytosol. aspartate transaminase, encoded by (EcHS_A2439) or (EcHS_A1036) or (EcHS_A2516) or (EcHS_A1523).

coenzyme M biosynthesis II
- L-cysteate + 2-oxoglutarate <=> 3-sulfopyruvate + L-glutamate in the cytosol. aspartate transaminase, encoded by (EcHS_A2439) or (EcHS_A1036) or (EcHS_A2516) or (EcHS_A1523).

(R)-cysteate degradation
- L-cysteate + 2-oxoglutarate <=> 3-sulfopyruvate + L-glutamate in the cytosol. aspartate transaminase, encoded by (EcHS_A2439) or (EcHS_A1036) or (EcHS_A2516) or (EcHS_A1523).

colanic acid (Escherichia coli K12) biosynthesis
- UDP-α-D-glucose + di-trans,octa-cis-undecaprenyl phosphate => UMP + α-D-Glc-PP-Und in the cytosol. GumD, encoded by EcHS_A2190.
- 4,6-pyr-α-D-Gal-(1→4)-β-D-GlcA-(1→3)-2-O-Ac-α-D-Gal-(1→3)-α-L-Fuc-(1→4)-3-O-Ac-α-L-Fuc-(1→3)-α-D-Glc-PP-Und [cytosol] + H+ [extracellular] => 4,6-pyr-α-D-Gal-(1→4)-β-D-GlcA-(1→3)-2-O-Ac-α-D-Gal-(1→3)-α-L-Fuc-(1→4)-3-O-Ac-α-L-Fuc-(1→3)-α-D-Glc-PP-Und [extracellular] + H+ [cytosol]. RXN-22217, encoded by EcHS_A2184.

xanthan biosynthesis
- UDP-α-D-glucose + di-trans,octa-cis-undecaprenyl phosphate => UMP + α-D-Glc-PP-Und in the cytosol. GumD, encoded by EcHS_A2190.

acetan biosynthesis
- UDP-α-D-glucose + di-trans,octa-cis-undecaprenyl phosphate => UMP + α-D-Glc-PP-Und in the cytosol. GumD, encoded by EcHS_A2190.

D-galactose degradation IV
- galactitol + NADP+ <=> Galactose + NADPH + H+ in the cytosol. D-Galactose:NADP+ 1-oxidoreductase, encoded by EcHS_A0211.

L-ascorbate degradation IV
- L-idonate + NAD+ => 5-dehydro-D-gluconate + NADH + H+ in the cytosol. L-idonate 5-dehydrogenase, encoded by EcHS_A4523.

hydrogen production V
- a reduced hydrogenase 3 + H+ => H2 + an oxidized hydrogenase 3 in the cytosol. hydrogenase, encoded by (EcHS_A2856) or (EcHS_A2857) or (EcHS_A2860) or (EcHS_A2859) or (EcHS_A2858) or (EcHS_A2621) or (EcHS_A2621 and EcHS_A2857) or (EcHS_A2855 and EcHS_A2623).

superpathway of photosynthetic hydrogen production
- a plastoquinone + NAD(P)H + H+ <=> a plastoquinol + NAD(P)+ in the cytosol. NAD(P)H dehydrogenase (plastoquinone), encoded by EcHS_A3206.

1,4-dihydroxy-6-naphthoate biosynthesis II
- H2O + 6-amino-6-deoxyfutalosine => dehypoxanthine futalosine + adenine in the cytosol. 6-amino-6-deoxyfutalosine hydrolase, encoded by EcHS_A0163.

tRNA methylation (yeast)
- S-adenosyl-L-methionine + a guanine10 in tRNA => S-adenosyl-L-homocysteine + H+ + an N2-methylguanine10 in tRNA in the cytosol. tRNA guanosine-2'-O-methyltransferase, encoded by EcHS_A3862.
- S-adenosyl-L-methionine + guanine37 in tRNAPhe => an N1-methylguanine37 in tRNAPhe + S-adenosyl-L-homocysteine + H+ in the cytosol. RXN-14517, encoded by EcHS_A2766.

two-component alkanesulfonate monooxygenase
- FMN + NADPH + 2 H+ => FMNH2 + NADP+ in the cytosol. flavin reductase domain protein, encoded by (EcHS_A4066) or (EcHS_A1046) or (EcHS_A3927) or (EcHS_A1122) or (EcHS_A2904) or (EcHS_A1546).
- FMNH2 + an alkylsulfonate + dioxygen => sulfite + H2O + FMN + 2 H+ + an aldehyde in the cytosol. alkanesulfonate monooxygenase, FMNH(2)-dependent, encoded by EcHS_A1044.

valproate beta-oxidation
- acetyl-CoA + propanoyl-CoA <=> CoA + 3-oxopentanoyl-CoA in the cytosol. RXN-12561, encoded by EcHS_A2365.

4-oxopentanoate degradation
- acetyl-CoA + propanoyl-CoA <=> CoA + 3-oxopentanoyl-CoA in the cytosol. RXN-12561, encoded by EcHS_A2365.

thiamine diphosphate biosynthesis II (Bacillus)
- 2-(2-carboxy-4-methylthiazol-5-yl)ethyl phosphate + 4-amino-2-methyl-5-(diphosphooxymethyl)pyrimidine + 2 H+ => thiamine phosphate + CO2 + diphosphate in the cytosol. thiamine-phosphate pyrophosphorylase, encoded by EcHS_A4227.
- thiamine phosphate + ATP => thiamine diphosphate + ADP in the cytosol. thiamine-monophosphate kinase, encoded by EcHS_A0488.

thiamine diphosphate biosynthesis III (Staphylococcus)
- 2-(2-carboxy-4-methylthiazol-5-yl)ethyl phosphate + 4-amino-2-methyl-5-(diphosphooxymethyl)pyrimidine + 2 H+ => thiamine phosphate + CO2 + diphosphate in the cytosol. thiamine-phosphate pyrophosphorylase, encoded by EcHS_A4227.

thiamine diphosphate biosynthesis I (E. coli)
- 2-[(2R,5Z)-2-carboxy-4-methylthiazol-5(2H)-ylidene]ethyl phosphate + 4-amino-2-methyl-5-(diphosphooxymethyl)pyrimidine + 2 H+ => thiamine phosphate + CO2 + diphosphate in the cytosol. thiamin phosphate synthase, encoded by EcHS_A4227.
- thiamine phosphate + ATP => thiamine diphosphate + ADP in the cytosol. thiamine-monophosphate kinase, encoded by EcHS_A0488.

selenate reduction
- selenate + ATP + H+ => adenosine 5'-phosphoselenate + diphosphate in the cytosol. sulfate adenylyltransferase, encoded by (EcHS_A2889) or (EcHS_A2890).
- selenite + 4 glutathione + 2 H+ => selenodiglutathione + glutathione disulfide + 3 H2O in the cytosol. Painter reaction, no gene assigned.

NADH repair (prokaryotes)
- NADH + H2O => (S)-NADHX in the cytosol. RXN-12753, no gene assigned.
- NADH + H2O => (R)-NADHX in the cytosol. RXN-12754, no gene assigned.

NADH repair
- NADH + H2O => (S)-NADHX in the cytosol. RXN-12753, no gene assigned.
- NADH + H2O => (R)-NADHX in the cytosol. RXN-12754, no gene assigned.

lipoate biosynthesis and incorporation III (Bacillus)
- an octanoyl-[acp] + [glycine cleavage system lipoyl-carrier protein]-L-lysine => a [glycine-cleavage complex H protein] N6-octanoyl-L-lysine + a soluble [acyl-carrier protein] + H+ in the cytosol. octanoyl:GcvH transferase, encoded by EcHS_A0682.
- 2 a reduced ferredoxin [iron-sulfur] cluster + 2 S-adenosyl-L-methionine + an [Fe-S] cluster scaffold protein carrying a [4Fe-4S]+2 cluster + 6 H+ + a [lipoyl-carrier protein] N6-octanoyl-L-lysine => 2 5'-deoxyadenosine + 2 L-methionine + an [Fe-S] cluster scaffold protein + 2 S2- + 4 Fe2+ + 2 an oxidized ferredoxin [iron-sulfur] cluster + a [lipoyl-carrier protein]-N6-[(R)-dihydrolipoyl]-L-lysine in the cytosol. lipoic acid synthetase, encoded by EcHS_A0679.

lipoate salvage II
- H+ + (R)-lipoate + ATP => [(R)-lipoyl]adenylate + diphosphate in the cytosol. lipoate-protein ligase A, encoded by EcHS_A4621.
- [(R)-lipoyl]adenylate + [glycine cleavage system lipoyl-carrier protein]-L-lysine => a [glycine-cleavage complex H protein] N6-[(R)-lipoyl]-L-lysine + AMP + 2 H+ in the cytosol. lipoate-protein ligase A, encoded by EcHS_A4621.

4-hydroxyacetophenone degradation
- 4-acetoxyphenol + H2O => hydroquinone + acetate + H+ in the cytosol. aryl-ester hydrolase, encoded by EcHS_A3609.

UDP-N,N'-diacetylbacillosamine biosynthesis
- UDP-N-acetyl-α-D-glucosamine => UDP-2-acetamido-2,6-dideoxy-α-D-xylo-hex-4-ulose + H2O in the cytosol. putative polysaccharide biosynthesis protein, encoded by (EcHS_A2184) or (EcHS_A4009) or (EcHS_A3163).

2-acetamido-4-amino-2,4,6-trideoxy-alpha-D-galactosyl-diphospho-ditrans,octacis-undecaprenol biosynthesis
- UDP-N-acetyl-α-D-glucosamine => UDP-2-acetamido-2,6-dideoxy-α-D-xylo-hex-4-ulose + H2O in the cytosol. putative polysaccharide biosynthesis protein, encoded by (EcHS_A2184) or (EcHS_A4009) or (EcHS_A3163).